One subsystem of Lactobacillus kisonensis F0435 (Tjmoutinho/Lactobacillus), a genome-scale metabolic model of Lentilactobacillus kisonensis F0435: 3 reactions and 3 genes.
The model file names no subsystems; reactions are grouped by the subsystem or pathway that their identifiers have in BiGG, VMH, KEGG or MetaCyc, so a group may be only a fragment of its pathway.

reaction | equation | compartment | EC | gene rule | PMID
glutamate racemase | L-Glutamate <=> D-Glutamate | cytosol | 5.1.1.3 | 797516_._3_._peg_._2529 or 797516_._3_._peg_._2774 | -
UDP-N-acetylmuramoyl-L-alanine:D-glutamate ligase(ADP-forming) | ATP + D-Glutamate + UDP-N-acetylmuramoyl-L-alanine => ADP + Phosphate + H+ + UDP-N-acetylmuramoyl-L-alanyl-D-glutamate | cytosol | 6.3.2.9 | 797516_._3_._peg_._250 | -
UDP-N-acetylmuramate:L-alanine ligase (ADP-forming) | ATP + L-Alanine + UDP-MurNAc => ADP + Phosphate + H+ + UDP-N-acetylmuramoyl-L-alanine | cytosol | 6.3.2.8 | - | -

Genes: 797516_._3_._peg_._250, 797516_._3_._peg_._2529, 797516_._3_._peg_._2774

Subsystem: D-Glutamine and D-glutamate metabolism